Folate biosynthesis in Lactiplantibacillus plantarum
Subsystem of Lactobacillus plantarum strain Nizo2757 (Tjmoutinho/Lactobacillus), a genome-scale metabolic model of Lactiplantibacillus plantarum. It holds 10 reactions and 8 genes.
The model file names no subsystems; reactions are grouped by the subsystem or pathway that their identifiers have in BiGG, VMH, KEGG or MetaCyc, so a group may be only a fragment of its pathway.

reaction | equation | compartment | EC | gene rule | PMID
2-amino-4-hydroxy-6-(D-erythro-1,2,3-trihydroxypropyl)-7,8-dihydropteridine glycolaldehyde-lyase | Dihydroneopterin ⇌ Glycolaldehyde + 6-hydroxymethyl dihydropterin | cytosol | 4.1.2.25 | 1590_._211_._peg_._2747 | -
ATP:2-amino-4-hydroxy-6-hydroxymethyl-7,8-dihydropteridine 6'-pyrophosphotransferase | ATP + 6-hydroxymethyl dihydropterin ⇌ AMP + H+ + 2-Amino-4-hydroxy-6-hydroxymethyl-7-8-dihydropteridinediphosphate | cytosol | 2.7.6.3 | 1590_._211_._peg_._2746 | -
2-amino-4-hydroxy-6-hydroxymethyl-7,8-dihydropteridine-diphosphate:4-aminobenzoate 2-amino-4-hydroxydihydropteridine-6-methenyltransferase | ABEE + 2-Amino-4-hydroxy-6-hydroxymethyl-7-8-dihydropteridinediphosphate → PPi + H+ + Dihydropteroate | cytosol | 2.5.1.15 | 1590_._211_._peg_._2742 or 1590_._211_._peg_._3001 | -
2-amino-4-hydroxy-6-hydroxymethyl-7,8-dihydropteridine:4-aminobenzoate 2-amino-4-hydroxydihydropteridine-6-methenyltransferase | ABEE + 6-hydroxymethyl dihydropterin ⇌ H2O + Dihydropteroate | cytosol | 2.5.1.15 | 1590_._211_._peg_._2742 or 1590_._211_._peg_._3001 | -
7,8-dihydropteroate:L-glutamate ligase (ADP-forming) | ATP + L-Glutamate + Dihydropteroate → ADP + Phosphate + H+ + Dihydrofolate | cytosol | 6.3.2.12, 6.3.2.17 | (1590_._211_._peg_._2437 or 1590_._211_._peg_._2744) and (1590_._211_._peg_._2437 or 1590_._211_._peg_._2744) | -
GTP 8,9-hydrolase | H2O + GTP → Formamidopyrimidine nucleoside triphosphate | cytosol | 3.5.4.16 | 1590_._211_._peg_._2745 or 1590_._211_._peg_._1983 | -
formamidopyrimidine nucleoside triphosphate amidohydrolase | H2O + Formamidopyrimidine nucleoside triphosphate ⇌ Formate + H+ + 2,5-Diaminopyrimidine nucleoside triphosphate | cytosol | 3.5.4.16 | 1590_._211_._peg_._2745 or 1590_._211_._peg_._1983 | -
2,5-Diaminopyrimidine nucleoside triphosphate mutase | 2,5-Diaminopyrimidine nucleoside triphosphate ⇌ 2,5-Diamino-6-(5'-triphosphoryl-3',4'-trihydroxy-2'-oxopentyl)- amino-4-oxopyrimidine | cytosol | 3.5.4.16 | 1590_._211_._peg_._2745 or 1590_._211_._peg_._1983 | -
2-Amino-4-hydroxy-6-(erythro-1,2,3-trihydroxypropyl) dihydropteridine triphosphate hydrolase | 2,5-Diamino-6-(5'-triphosphoryl-3',4'-trihydroxy-2'-oxopentyl)- amino-4-oxopyrimidine → H2O + 7,8-Dihydroneopterin 3'-triphosphate | cytosol | 3.5.4.16 | 1590_._211_._peg_._2745 or 1590_._211_._peg_._1983 | -
Tetrahydrofolate:L-glutamate gamma-ligase (ADP-forming) | ATP + L-Glutamate + Tetrahydrofolate → ADP + Phosphate + H+ + THF-L-glutamate | cytosol | 6.3.2.17 | (1590_._211_._peg_._2437 or 1590_._211_._peg_._2744) and (1590_._211_._peg_._2437 or 1590_._211_._peg_._2744) | -